Fatty acid elongation in Acinetobacter baumannii (strain AB0057)
Subsystem of Path2Models BMID000000141096, a genome-scale metabolic model of Acinetobacter baumannii (strain AB0057). It holds 25 reactions and 30 genes.
The model assigns no subsystems; reactions are grouped by the KEGG pathway of their KEGG reaction, so a group may be only a fragment of its pathway. Arrows are two-way because the pipeline did not curate directions.

- CoA + 3-oxohexanoyl-CoA <-> acetyl-CoA(4-) + butanoyl-CoA in the intracellular. butanoyl-CoA:acetyl-CoA C-butanoyltransferase (EC 2.3.1.155, 2.3.1.16, 2.3.1.9), encoded by AB57_1582 or AB57_1960 or AB57_2383 or AB57_3346 or AB57_3356 or AB57_0386.
- CoA + 3-oxooctanoyl-CoA <-> acetyl-CoA(4-) + hexanoyl-CoA in the intracellular. Hexanoyl-CoA:acetyl-CoA C-acyltransferase (EC 2.3.1.155, 2.3.1.16, 2.3.1.9), encoded by AB57_0386.
- CoA + 3-oxodecanoyl-CoA <-> acetyl-CoA(4-) + octanoyl-CoA(4-) in the intracellular. Octanoyl-CoA:acetyl-CoA C-acyltransferase (EC 2.3.1.155, 2.3.1.16, 2.3.1.9), encoded by AB57_0386.
- CoA + 3-oxolauroyl-CoA <-> acetyl-CoA(4-) + decanoyl-CoA in the intracellular. Decanoyl-CoA:acetyl-CoA C-acyltransferase (EC 2.3.1.155, 2.3.1.16, 2.3.1.9), encoded by AB57_0386.
- CoA + 3-oxotetradecanoyl-CoA <-> acetyl-CoA(4-) + lauroyl-CoA(4-) in the intracellular. Lauroyl-CoA:acetyl-CoA C-acyltransferase (EC 2.3.1.155, 2.3.1.16, 2.3.1.9), encoded by AB57_0386.
- CoA + 3-oxopalmitoyl-CoA(4-) <-> acetyl-CoA(4-) + myristoyl-CoA(4-) in the intracellular. myristoyl-CoA:acetylCoA C-myristoyltransferase (EC 2.3.1.155, 2.3.1.16, 2.3.1.9), encoded by AB57_0386.
- H(+) + NADPH + trans-tetradec-2-enoyl-CoA <-> myristoyl-CoA(4-) + NADP(+) in the intracellular. trans-Tetradec-2-enoyl-CoA reductase (EC 1.3.1.38, 1.3.1.8), encoded by AB57_1192 or AB57_1864 or AB57_2764 or AB57_3464.
- H(+) + (E)-hexadec-2-enoyl-CoA + NADPH <-> NADP(+) + palmitoyl-CoA in the intracellular. hexadecanoyl-CoA:NADP+ trans-2-oxidoreductase (EC 1.3.1.38, 1.3.1.8), encoded by AB57_1192 or AB57_1864 or AB57_2764 or AB57_3464.
- H(+) + NADPH + trans-dodec-2-enoyl-CoA(4-) <-> lauroyl-CoA(4-) + NADP(+) in the intracellular. trans-Dodec-2-enoyl-CoA reductase (EC 1.3.1.38, 1.3.1.8), encoded by AB57_1192 or AB57_1864 or AB57_2764 or AB57_3464.
- H(+) + trans-dec-2-enoyl-CoA + NADPH <-> decanoyl-CoA + NADP(+) in the intracellular. trans-Dec-2-enoyl-CoA reductase (EC 1.3.1.38, 1.3.1.8), encoded by AB57_1192 or AB57_1864 or AB57_2764 or AB57_3464.
- H(+) + NADPH + trans-oct-2-enoyl-CoA <-> octanoyl-CoA(4-) + NADP(+) in the intracellular. trans-Oct-2-enoyl-CoA reductase (EC 1.3.1.38, 1.3.1.8), encoded by AB57_1192 or AB57_1864 or AB57_2764 or AB57_3464.
- H(+) + NADPH + trans-hex-2-enoyl-CoA <-> NADP(+) + hexanoyl-CoA in the intracellular. trans-Hex-2-enoyl-CoA reductase (EC 1.3.1.38, 1.3.1.8), encoded by AB57_1192 or AB57_1864 or AB57_2764 or AB57_3464.
- H2O + palmitoyl-CoA <-> H(+) + palmitate + CoA in the intracellular. Palmitoyl-CoA hydrolase (EC 3.1.2.2, 3.1.2.22), encoded by AB57_3431 or AB57_3540 or AB57_1064 or AB57_0233.
- H(+) + NADH(2-) + 3-oxohexanoyl-CoA <-> (S)-3-hydroxyhexanoyl-CoA + NAD(+) in the intracellular. (S)-hydroxyhexanoyl-CoA:NAD+ oxidoreductase (EC 1.1.1.211, 1.1.1.35), encoded by AB57_0387 or AB57_3357.
- H2O + trans-hex-2-enoyl-CoA <-> (S)-3-hydroxyhexanoyl-CoA in the intracellular. (S)-Hydroxyhexanoyl-CoA hydro-lyase (EC 4.2.1.-, 4.2.1.17, 4.2.1.74), encoded by AB57_0148 or AB57_0387 or AB57_1524 or AB57_3357.
- H(+) + NADH(2-) + 3-oxooctanoyl-CoA <-> (S)-3-hydroxyoctanoyl-CoA + NAD(+) in the intracellular. (S)-hydroxyoctanoyl-CoA:NAD+ oxidoreductase (EC 1.1.1.211, 1.1.1.35), encoded by AB57_0387 or AB57_3357.
- H2O + trans-oct-2-enoyl-CoA <-> (S)-3-hydroxyoctanoyl-CoA in the intracellular. (S)-Hydroxyoctanoyl-CoA hydro-lyase (EC 4.2.1.17, 4.2.1.74), encoded by AB57_0148 or AB57_0387 or AB57_1524 or AB57_3357.
- H(+) + NADH(2-) + 3-oxodecanoyl-CoA <-> (S)-3-hydroxydecanoyl-CoA + NAD(+) in the intracellular. (S)-hydroxydecanoyl-CoA:NAD+ oxidoreductase (EC 1.1.1.211, 1.1.1.35), encoded by AB57_0387 or AB57_3357.
- H2O + trans-dec-2-enoyl-CoA <-> (S)-3-hydroxydecanoyl-CoA in the intracellular. (S)-Hydroxydecanoyl-CoA hydro-lyase (EC 4.2.1.17, 4.2.1.74), encoded by AB57_0148 or AB57_0387 or AB57_1524 or AB57_3357 or MetaCyc_GHQY_153_MONOMER or MetaCyc_GHQY_688_MONOMER or MetaCyc_GHQY_1035_MONOMER or MetaCyc_GHQY_1527_MONOMER or MetaCyc_GHQY_1815_MONOMER or MetaCyc_GHQY_2975_MONOMER or MetaCyc_GHQY_3443_MONOMER or MetaCyc_GHQY_152_MONOMER or MetaCyc_GHQY_399_MONOMER or MetaCyc_GHQY_1533_MONOMER or MetaCyc_GHQY_1534_MONOMER or MetaCyc_GHQY_1594_MONOMER.
- H(+) + NADH(2-) + 3-oxolauroyl-CoA <-> (S)-3-hydroxylauroyl-CoA + NAD(+) in the intracellular. (S)-3-hydroxydodecanoyl-CoA:NAD+ oxidoreductase (EC 1.1.1.211, 1.1.1.35), encoded by AB57_0387 or AB57_3357.
- H2O + trans-dodec-2-enoyl-CoA(4-) <-> (S)-3-hydroxylauroyl-CoA in the intracellular. (S)-3-Hydroxydodecanoyl-CoA hydro-lyase (EC 4.2.1.17, 4.2.1.74), encoded by AB57_0148 or AB57_0387 or AB57_1524 or AB57_3357.
- H(+) + NADH(2-) + 3-oxotetradecanoyl-CoA <-> (S)-3-hydroxytetradecanoyl-CoA + NAD(+) in the intracellular. (S)-3-Hydroxytetradecanoyl-CoA:NAD+ oxidoreductase (EC 1.1.1.211, 1.1.1.35), encoded by AB57_0387 or AB57_3357.
- H2O + trans-tetradec-2-enoyl-CoA <-> (S)-3-hydroxytetradecanoyl-CoA in the intracellular. (S)-3-Hydroxytetradecanoyl-CoA hydro-lyase (EC 4.2.1.17, 4.2.1.74), encoded by AB57_0148 or AB57_0387 or AB57_1524 or AB57_3357.
- H(+) + NADH(2-) + 3-oxopalmitoyl-CoA(4-) <-> NAD(+) + (S)-3-hydroxypalmitoyl-CoA in the intracellular. (S)-3-Hydroxyhexadecanoyl-CoA:NAD+ oxidoreductase (EC 1.1.1.211, 1.1.1.35), encoded by AB57_0387 or AB57_3357.
- H2O + (E)-hexadec-2-enoyl-CoA <-> (S)-3-hydroxypalmitoyl-CoA in the intracellular. (S)-3-Hydroxyhexadecanoyl-CoA hydro-lyase (EC 4.2.1.17, 4.2.1.74), encoded by AB57_0148 or AB57_0387 or AB57_1524 or AB57_3357.